model_modified (SysBioChalmers/EnzymeConstrained_humanModels): Terpenoid backbone biosynthesis
Organism: Homo sapiens
16 reactions and 15 genes.

- acetoacetyl-CoA + acetyl-CoA + H2O -> CoA + H+ + HMG-CoA in the mitochondria. HMR_1573 (EC 2.3.3.10), encoded by HMGCS1 or HMGCS2. PMID 11479731, 11087424, 11108725, 1358203, 7893153.
- farnesyl-PP + 7 isopentenyl-pPP -> all-trans-decaprenyl-diphosphate + 7 PPi in the cytosol. HMR_6901 (EC 2.5.1.91), encoded by PDSS1 or PDSS2.
- 4-hydroxybenzoate + all-trans-decaprenyl-diphosphate -> 3-decaprenyl-4-hydroxybenzoate + PPi in the mitochondria. HMR_6903 (EC 2.5.1.39), encoded by COQ2.
- 3-decaprenyl-4-hydroxybenzoate + H+ + NADPH + O2 -> 3,4-dihydroxy-5-all-trans-decaprenylbenzoate + H2O + NADP+ in the mitochondria. HMR_6904 (EC 1.14.13.-), encoded by COQ6.
- 3,4-dihydroxy-5-all-trans-decaprenylbenzoate + SAM -> 3-methoxy-4-hydroxy-5-all-trans-decaprenylbenzoate + H+ + SAH in the mitochondria. HMR_6905 (EC 2.1.1.114), encoded by COQ3.
- 3-methoxy-4-hydroxy-5-all-trans-decaprenylbenzoate + H+ -> 2-methoxy-6-(all-trans-decaprenyl)phenol + CO2 in the mitochondria. HMR_6906 (EC 4.1.1.-), no gene assigned.
- 2-methoxy-6-(all-trans-decaprenyl)phenol + 3 H+ + NADPH + O2 -> 2-methoxy-6-all trans-decaprenyl-2-methoxy-1,4-benzoquinol + H2O + NADP+ in the mitochondria. HMR 6907 (EC 1.14.13.-), encoded by COQ6.
- 2-methoxy-6-all trans-decaprenyl-2-methoxy-1,4-benzoquinol + SAM -> 6-methoxy-3-methyl-2-all-trans-decaprenyl-1,4-benzoquinol + H+ + SAH in the mitochondria. 2-Methoxy-6-Polyprenyl-1, 4-Benzoquinol Methylase (EC 2.1.1.201), encoded by COQ5.
- 6-methoxy-3-methyl-2-all-trans-decaprenyl-1,4-benzoquinol + H+ + NADPH + O2 -> 3-demethylubiquinol-10 + H2O + NADP+ in the mitochondria. HMR 6909 (EC 1.14.-.-), encoded by COQ7.
- 3-demethylubiquinol-10 + SAM -> 2 H+ + SAH + ubiquinol in the mitochondria. 3-Demethylubiquinol 3-O-Methyltransferase (EC 2.1.1.64), encoded by COQ3.
- cysteine -> L-cysteine + H2O in the cytosol. HMR_7165, no gene assigned.
- L-cysteine + farnesyl-PP -> PPi + S-farnesyl-protein in the cytosol. HMR_7166 (EC 2.5.1.58), encoded by CHURC1-FNTB or FNTA or FNTB.
- H2O + S-farnesyl-protein -> S-farnesyl-L-cysteine in the cytosol. HMR_7167 (EC 3.4.22.-), encoded by ZMPSTE24.
- S-farnesyl-L-cysteine + SAM -> S-farnesyl-L-cysteine-methyl ester + H+ + SAH in the cytosol. HMR_7168 (EC 2.1.1.100), encoded by ICMT.
- S-farnesyl-L-cysteine-methyl ester + H2O -> farnesylcysteine in the cytosol. HMR_7169, no gene assigned.
- farnesylcysteine + H2O + O2 -> 2-trans,6-trans-farnesal + cysteine + H2O2 in the cytosol. HMR_7170 (EC 1.8.3.5, 1.8.3.6), encoded by PCYOX1.